One subsystem of Path2Models BMID000000141228, a genome-scale metabolic model of Staphylococcus aureus (strain MSSA476): 14 reactions and 16 genes.
The model assigns no subsystems; reactions are grouped by the KEGG pathway of their KEGG reaction, so a group may be only a fragment of its pathway. Arrows are two-way because the pipeline did not curate directions.

1. D-fructose-1,6-bisphosphate D-glyceraldehyde-3-phosphate-lyase (glycerone-phosphate-forming), EC 4.1.2.13
   D-fructofuranose 1,6-bisphosphate(4-) <-> D-glyceraldehyde 3-phosphate + glycerone phosphate  (intracellular)
   Genes: SAS2028 or SAS2491

2. D-glyceraldehyde-3-phosphate aldose-ketose-isomerase, EC 5.3.1.1
   glycerone phosphate <-> D-glyceraldehyde 3-phosphate  (intracellular)
   Genes: SAS0740

3. D-Fructose 1-phosphate D-glyceraldehyde-3-phosphate-lyase, EC 4.1.2.13
   D-glyceraldehyde + glycerone phosphate <-> D-fructofuranose 1-phosphate(2-)  (intracellular)
   Genes: SAS2028 or SAS2491

4. Protein-N(pai)-phosphohistidine:sugar N(pai)-phosphotransferase, EC 2.7.1.69
   2 H(+) + Protein histidine + D-fructofuranose 1-phosphate(2-) <-> beta-D-fructofuranose + Protein N(pi)-phospho-L-histidine  (intracellular)
   Genes: SAS0665 or SAS2527

5. Protein-N(pai)-phosphohistidine:sugar N(pai)-phosphotransferase, EC 2.7.1.69
   2 H(+) + Protein histidine + D-sorbitol-6-phosphate <-> D-mannitol + Protein N(pi)-phospho-L-histidine  (intracellular)
   Genes: SAS2057 or SAS2059

6. D-Glucitol:NAD+ 2-oxidoreductase, EC 1.1.1.12, 1.1.1.14, 1.1.1.15, 1.1.1.9
   H(+) + NADH(2-) + beta-D-fructofuranose <-> D-glucitol + NAD(+)  (intracellular)
   Genes: SAS0224 or SAS0226

7. D-Mannitol-1-phosphate:NAD+ 5-oxidoreductase, EC 1.1.1.140, 1.1.1.17
   H(+) + NADH(2-) + beta-D-fructofuranose 6-phosphate(2-) <-> NAD(+) + D-sorbitol-6-phosphate  (intracellular)
   Genes: SAS2060

8. ATP:D-fructose 6-phosphotransferase, EC 2.7.1.1, 2.7.1.4
   H(+) + ADP + beta-D-fructofuranose 6-phosphate(2-) <-> beta-D-fructofuranose + ATP  (intracellular)
   Genes: SAS1945

9. ATP:D-fructose 1-phosphotransferase, EC 2.7.1.3
   H(+) + ADP + D-fructofuranose 1-phosphate(2-) <-> beta-D-fructofuranose + ATP  (intracellular)
   Genes: SAS0665 or SAS2527

10. ATP:D-fructose-1-phosphate 6-phosphotransferase, EC 2.7.1.56
   H(+) + D-fructofuranose 1,6-bisphosphate(4-) + ADP <-> ATP + D-fructofuranose 1-phosphate(2-)  (intracellular)
   Genes: SAS0664

11. ATP:D-fructose-6-phosphate 1-phosphotransferase, EC 2.7.1.11
   H(+) + D-fructofuranose 1,6-bisphosphate(4-) + ADP <-> ATP + beta-D-fructofuranose 6-phosphate(2-)  (intracellular)
   Genes: SAS1626 or SAS2401

12. D-Fructose-1,6-bisphosphate 1-phosphohydrolase, EC 3.1.3.11
   H2O + D-fructofuranose 1,6-bisphosphate(4-) <-> beta-D-fructofuranose 6-phosphate(2-) + phosphate  (intracellular)
   Genes: SAS2401 or SAS1626

13. D-mannose-6-phosphate aldose-ketose-isomerase, EC 5.3.1.8
   beta-D-fructofuranose 6-phosphate(2-) <-> D-mannopyranose 6-phosphate(2-)  (intracellular)
   Genes: SAS2046 or SAS2528

14. diphosphate:D-fructose-6-phosphate 1-phosphotransferase, EC 2.7.1.90
   H(+) + D-fructofuranose 1,6-bisphosphate(4-) + phosphate <-> diphosphate(3-) + beta-D-fructofuranose 6-phosphate(2-)  (intracellular)
   Genes: SAS1626 or SAS2401

Genes: SAS2028, SAS2491, SAS0740, SAS1626, SAS2401, SAS0665, SAS2527, SAS0224, SAS0226, SAS2057, SAS2059, SAS1945, SAS2060, SAS2046, SAS2528, SAS0664

Subsystem: Fructose and mannose metabolism